AGORA2 Staphylococcus hominis subsp hominis ZBW5: genome-scale metabolic model of Staphylococcus hominis subsp hominis ZBW5 (version 2.01)
AGORA2 reconstructs the metabolism of human-associated microbes: drafts from KBase/ModelSEED refined with the DEMETER pipeline (Heinken et al. 2023, PMID 36658342).

The model has 1604 reactions, 1555 metabolites and 1157 genes. Metabolites by compartment: cytosol 1399, extracellular space 156.

Subsystems (reactions, genes):
- Glycerophospholipid metabolism: 171, 60
- Exchange/demand reaction: 171, 124
- Transport, extracellular: 155, 144
- Fatty acid synthesis: 112, 13
- Cell wall biosynthesis: 77, 44
- Nucleotide interconversion: 65, 49
- Valine, leucine, and isoleucine metabolism: 37, 34
- Xenobiotics metabolism: 33, 31
- Arginine and proline metabolism: 32, 49
- Glycolysis/gluconeogenesis: 30, 60
- Folate metabolism: 29, 30
- Pyruvate metabolism: 28, 46
- Methionine and cysteine metabolism: 25, 32
- Fatty acid oxidation: 23, 18
- Pyrimidine synthesis: 23, 16
- Pentose phosphate pathway: 23, 33
- Glycine, serine, alanine, and threonine metabolism: 22, 30
- Citric acid cycle: 20, 27
- Ubiquinone and other terpenoid-quinone biosynthesis: 20, 10
- Peptide metabolism: 18, 3
- Thiamine metabolism: 17, 28
- Aminosugar metabolism: 16, 25
- Flavonoid, isoflavonoid, and polyphenol metabolism: 16, 18
- Reactions with no subsystem: 16, 29
- Miscellaneous: 14, 25
- Fructose and mannose metabolism: 14, 28
- Starch and sucrose metabolism: 14, 9
- Pyrimidine catabolism: 13, 14
- Purine catabolism: 13, 14
- Tryptophan metabolism: 13, 20
- Phenylalanine metabolism: 13, 16
- Lysine metabolism: 12, 17
- CoA synthesis: 12, 14
- Glutamate metabolism: 12, 17
- NAD metabolism: 12, 12
- Pentose and glucuronate interconversions: 11, 16
- Purine synthesis: 11, 13
- Vitamin B2 metabolism: 11, 13
- Vitamin B12 metabolism: 10, 6
- Alanine and aspartate metabolism: 10, 10
- Heme synthesis: 10, 10
- Propanoate metabolism: 9, 16
- Sulfur metabolism: 9, 20
- Glutathione metabolism: 8, 11
- Beta-alanine metabolism: 8, 16
- Terpenoid backbone biosynthesis: 8, 8
- Glyoxylate and dicarboxylate metabolism: 7, 12
- Butanoate metabolism: 7, 11
- Tyrosine metabolism: 7, 12
- Vitamin B6 metabolism: 7, 10
- Galactose metabolism: 7, 12
- Drug metabolism: 7, 4
- Biotin metabolism: 7, 8
- Squalene and cholesterol synthesis: 7, 17
- Urea cycle: 6, 10
- Inositol phosphate metabolism: 6, 5
- Cholesterol metabolism: 5, 5
- Nucleotide salvage pathway: 4, 6
- Phenylpropanoid biosynthesis: 4, 2
- Nucleotide sugar metabolism: 4, 7
- Bile acid metabolism: 4, 9
- Histidine metabolism: 4, 10
- O-glycan degradation: 4, 1
- Vitamin A metabolism: 4, 6
- Selenoamino acid metabolism: 4, 7
- Unassigned: 4, 7
- Methane metabolism: 3, 5
- Tetrahydrobiopterin metabolism: 3, 3
- Geraniol degradation: 3, 7
- Sphingolipid metabolism: 3, 2
- Fatty acid biosynthesis: 3, 3
- Naphthalene degradation: 3, 1
- ROS detoxification: 3, 6
- Polycyclic aromatic hydrocarbon degradation: 2, 1
- Benzoate degradation: 2, 3
- Zeatin biosynthesis: 2, 2
- D-Arginine and D-ornithine metabolism: 2, 1
- Toluene degradation: 2, 4
- Aminobenzoate degradation: 2, 4
- Plant polysaccharide degradation: 2, 2
- Steroid metabolism: 2, 4
- N-glycan degradation: 2, 1
- Atrazine degradation: 2, 4
- C5-branched dibasic acid metabolism: 2, 4
- Oxidative phosphorylation: 2, 6
- Nicotine degradation: 2, 2
- tRNA Charging: 2, 3
- Bile acid synthesis: 2, 5
- Taurine and hypotaurine metabolism: 2, 3
- Histone phosphorylation: 2, 4
- Limonene and pinene degradation: 2, 2
- Nitrogen metabolism: 2, 1
- Others: 2, 4
- Indole alkaloid biosynthesis: 1, 1
- Arachidonic acid metabolism: 1, 1
- Biosynthesis of siderophore group nonribosomal peptides: 1, 1
- Lipopolysaccharide biosynthesis: 1, 2
- Ascorbate and aldarate metabolism: 1, 1
- Cyanoamino acid metabolism: 1, 4
- Lipoate metabolism: 1, 1
- Isoquinoline alkaloid biosynthesis: 1, 1